AGORA2 Acinetobacter lwoffii TG19636: genome-scale metabolic model of Acinetobacter lwoffii TG19636 (version 2.01)
AGORA2 reconstructs the metabolism of human-associated microbes: drafts from KBase/ModelSEED refined with the DEMETER pipeline (Heinken et al. 2023, PMID 36658342).

The model has 1766 reactions, 1752 metabolites and 1030 genes. Metabolites by compartment: cytosol 1500, extracellular space 126, periplasm 126.

Subsystems (reactions, genes):
- Transport, periplasmatic: 265, 0
- Glycerophospholipid metabolism: 188, 59
- Exchange/demand reaction: 141, 112
- Fatty acid synthesis: 136, 35
- Nucleotide interconversion: 61, 44
- Valine, leucine, and isoleucine metabolism: 39, 55
- Cell wall biosynthesis: 36, 29
- Xenobiotics metabolism: 36, 50
- Arginine and proline metabolism: 30, 55
- Folate metabolism: 30, 37
- Lipopolysaccharide biosynthesis: 30, 20
- Glycolysis/gluconeogenesis: 26, 44
- Methionine and cysteine metabolism: 23, 33
- Flavonoid, isoflavonoid, and polyphenol metabolism: 23, 23
- Reactions with no subsystem: 22, 14
- Phenylalanine metabolism: 22, 29
- Ubiquinone and other terpenoid-quinone biosynthesis: 21, 9
- Citric acid cycle: 20, 24
- Peptide metabolism: 19, 7
- Pyruvate metabolism: 19, 43
- Glycine, serine, alanine, and threonine metabolism: 19, 37
- Histidine metabolism: 19, 22
- Fatty acid oxidation: 18, 24
- NAD metabolism: 18, 22
- Lysine metabolism: 17, 19
- Terpenoid backbone biosynthesis: 17, 14
- Pentose phosphate pathway: 16, 14
- Biotin metabolism: 15, 8
- Vitamin B6 metabolism: 15, 18
- Tryptophan metabolism: 15, 35
- Propanoate metabolism: 14, 26
- Thiamine metabolism: 14, 16
- Vitamin B2 metabolism: 14, 19
- Pyrimidine catabolism: 13, 12
- Miscellaneous: 13, 35
- Glutamate metabolism: 13, 17
- CoA synthesis: 12, 10
- Vitamin B12 metabolism: 12, 4
- Aminosugar metabolism: 12, 15
- Purine synthesis: 12, 14
- Benzoate degradation: 11, 11
- Butanoate metabolism: 11, 20
- Sulfur metabolism: 11, 20
- Fructose and mannose metabolism: 11, 16
- Alanine and aspartate metabolism: 11, 17
- Glyoxylate and dicarboxylate metabolism: 11, 15
- Purine catabolism: 10, 23
- Nitrogen metabolism: 10, 11
- Tyrosine metabolism: 9, 25
- Pentose and glucuronate interconversions: 9, 11
- Urea cycle: 9, 12
- Pyrimidine synthesis: 9, 17
- Heme synthesis: 9, 8
- Beta-alanine metabolism: 8, 15
- Glutathione metabolism: 8, 16
- Inositol phosphate metabolism: 8, 10
- Ascorbate and aldarate metabolism: 5, 3
- Aminobenzoate degradation: 5, 9
- N-glycan degradation: 5, 5
- Drug metabolism: 5, 2
- O-glycan degradation: 5, 2
- Unassigned: 5, 5
- Toluene degradation: 4, 7
- Nucleotide salvage pathway: 4, 5
- Nucleotide sugar metabolism: 4, 4
- Atrazine degradation: 4, 3
- Phenylpropanoid biosynthesis: 4, 2
- Galactose metabolism: 4, 10
- Cholesterol metabolism: 4, 3
- Methane metabolism: 4, 3
- Vitamin A metabolism: 4, 16
- Others: 4, 8
- Zeatin biosynthesis: 3, 3
- Steroid metabolism: 3, 7
- Tetrahydrobiopterin metabolism: 3, 2
- Sphingolipid metabolism: 3, 1
- Fatty acid biosynthesis: 3, 5
- Naphthalene degradation: 3, 2
- D-Arginine and D-ornithine metabolism: 3, 3
- Starch and sucrose metabolism: 3, 4
- ROS detoxification: 3, 12
- Polycyclic aromatic hydrocarbon degradation: 2, 2
- Fluorobenzoate degradation: 2, 2
- Carbon fixation pathways in prokaryotes: 2, 8
- Bile acid metabolism: 2, 6
- Squalene and cholesterol synthesis: 2, 3
- tRNA Charging: 2, 3
- Geraniol degradation: 2, 7
- Histone phosphorylation: 2, 4
- Limonene and pinene degradation: 2, 2
- Bile acid synthesis: 2, 15
- Xylene degradation: 1, 1
- Plant polysaccharide degradation: 1, 1
- C5-branched dibasic acid metabolism: 1, 2
- Diphthamide synthesis: 1, 1
- Arachidonic acid metabolism: 1, 3
- Cyanoamino acid metabolism: 1, 4
- Oxidative phosphorylation: 1, 1
- Isoquinoline alkaloid biosynthesis: 1, 1
- Taurine and hypotaurine metabolism: 1, 2